R group synthesis in Homo sapiens
Subsystem of ecModel (SysBioChalmers/EnzymeConstrained_humanModels), a genome-scale metabolic model of Homo sapiens. It holds 50 reactions.

- H+ [mitochondria] + NADPH [mitochondria] + palmitoleoyl-CoA [cytosol] -> NADP+ [mitochondria] + R Group 1 Coenzyme A [cytosol]. R Group Artificial Flux (C16:1), no gene assigned.
- R Group 1 Coenzyme A + R Group 2 Coenzyme A -> 2 R Total 3 Coenzyme A in the cytosol. R Total Flux 3 Position, no gene assigned.
- H2O + R Total 3 Coenzyme A -> CoA + H+ + R Total 3 Position in the cytosol. R Group Coenzyme A Ligase, no gene assigned.
- R Total 3 Coenzyme A -> palmitoyl-CoA in the cytosol. R Group to Palmitate Conversion, no gene assigned.
- palmitoyl-CoA -> R Group 1 Coenzyme A in the cytosol. R Group Artificial Flux, no gene assigned.
- R Group 1 Coenzyme A -> R Total Coenzyme A in the cytosol. R Total Flux, no gene assigned.
- H2O + R Total Coenzyme A -> CoA + H+ + R Total in the cytosol. R Group Coenzyme A Ligase, no gene assigned.
- R Total Coenzyme A -> palmitoyl-CoA in the cytosol. R Group to Palmitate Conversion, no gene assigned.
- myristoyl-CoA -> 0.875 R Group 1 Coenzyme A in the cytosol. R Group Artificial Flux, no gene assigned. Closed in the default model.
- 2 FADH2 [mitochondria] + H+ [mitochondria] + linolenoyl-CoA [cytosol] + NADPH [mitochondria] -> 2 FAD [mitochondria] + NADP+ [mitochondria] + 1.125 R Group 2 Coenzyme A [cytosol]. R Group Artificial Flux (C18:3, N-3), no gene assigned. Closed in the default model.
- R Group 2 Coenzyme A + R Group 4 Coenzyme A -> 2 R Total 2 Coenzyme A in the cytosol. R Total Flux 2 Position, no gene assigned.
- H2O + R Total 2 Coenzyme A -> CoA + H+ + R Total 2 Position in the cytosol. R Group Coenzyme A Ligase, no gene assigned.
- R Total 2 Coenzyme A -> palmitoyl-CoA in the cytosol. R Group to Palmitate Conversion, no gene assigned.
- R Group 2 Coenzyme A -> R Total Coenzyme A in the cytosol. R Total Flux, no gene assigned.
- 2 FADH2 [mitochondria] + gamma-linolenoyl-CoA [cytosol] + H+ [mitochondria] + NADPH [mitochondria] -> 2 FAD [mitochondria] + NADP+ [mitochondria] + 1.125 R Group 2 Coenzyme A [cytosol]. R Group Artificial Flux, no gene assigned. Closed in the default model.
- (6Z,9Z,12Z,15Z)-octadecatetraenoyl-CoA [cytosol] + 2 FADH2 [mitochondria] + 2 H+ [mitochondria] + 2 NADPH [mitochondria] -> 2 FAD [mitochondria] + 2 NADP+ [mitochondria] + 1.125 R Group 2 Coenzyme A [cytosol]. R Group Artificial Flux, no gene assigned. Closed in the default model.
- dihomo-gamma-linolenoyl-CoA [cytosol] + 2 FADH2 [mitochondria] + H+ [mitochondria] + NADPH [mitochondria] -> 2 FAD [mitochondria] + NADP+ [mitochondria] + 1.25 R Group 2 Coenzyme A [cytosol]. R Group Artificial Flux, no gene assigned. Closed in the default model.
- arachidonyl-CoA [cytosol] + 2 FADH2 [mitochondria] + 2 H+ [mitochondria] + 2 NADPH [mitochondria] -> 2 FAD [mitochondria] + 2 NADP+ [mitochondria] + 1.25 R Group 2 Coenzyme A [cytosol]. R Group Artificial Flux, no gene assigned. Closed in the default model.
- eicosanoyl-CoA -> 1.25 R Group 2 Coenzyme A in the cytosol. R Group Artificial Flux, no gene assigned. Closed in the default model.
- (5Z,8Z,11Z,14Z,17Z)-eicosapentaenoyl-CoA [cytosol] + 3 FADH2 [mitochondria] + 2 H+ [mitochondria] + 2 NADPH [mitochondria] -> 3 FAD [mitochondria] + 2 NADP+ [mitochondria] + 1.25 R Group 2 Coenzyme A [cytosol]. R Group Artificial Flux, no gene assigned. Closed in the default model.
- (7Z,10Z,13Z,16Z)-docosatetraenoyl-CoA [cytosol] + 2 FADH2 [mitochondria] + 2 H+ [mitochondria] + 2 NADPH [mitochondria] -> 2 FAD [mitochondria] + 2 NADP+ [mitochondria] + 1.375 R Group 2 Coenzyme A [cytosol]. R Group Artificial Flux, no gene assigned. Closed in the default model.
- FADH2 [mitochondria] + H+ [mitochondria] + linoleoyl-CoA [cytosol] + NADPH [mitochondria] -> FAD [mitochondria] + NADP+ [mitochondria] + 1.125 R Group 2 Coenzyme A [cytosol]. R Group Artificial Flux, no gene assigned. Closed in the default model.
- (7Z,10Z,13Z,16Z,19Z)-docosapentaenoyl-CoA [cytosol] + 3 FADH2 [mitochondria] + 2 H+ [mitochondria] + 2 NADPH [mitochondria] -> 3 FAD [mitochondria] + 2 NADP+ [mitochondria] + 1.375 R Group 2 Coenzyme A [cytosol]. R Group Artificial Flux, no gene assigned. Closed in the default model.
- (4Z,7Z,10Z,13Z,16Z)-docosapentaenoyl-CoA [cytosol] + 3 FADH2 [mitochondria] + 2 H+ [mitochondria] + 2 NADPH [mitochondria] -> 3 FAD [mitochondria] + 2 NADP+ [mitochondria] + 1.375 R Group 2 Coenzyme A [cytosol]. R Group Artificial Flux, no gene assigned. Closed in the default model.
- (4Z,7Z,10Z,13Z,16Z,19Z)-docosahexaenoyl-CoA [cytosol] + 3 FADH2 [mitochondria] + 3 H+ [mitochondria] + 3 NADPH [mitochondria] -> 3 FAD [mitochondria] + 3 NADP+ [mitochondria] + 1.375 R Group 2 Coenzyme A [cytosol]. R Group Artificial Flux, no gene assigned. Closed in the default model.
- stearoyl-CoA -> 1.125 R Group 3 Coenzyme A in the cytosol. R Group Artificial Flux, no gene assigned. Closed in the default model.
- R Group 3 Coenzyme A -> R Total Coenzyme A in the cytosol. R Total Flux, no gene assigned.
- H+ [mitochondria] + NADPH [mitochondria] + oleoyl-CoA [cytosol] -> NADP+ [mitochondria] + 1.125 R Group 3 Coenzyme A [cytosol]. R Group Artificial Flux, no gene assigned. Closed in the default model.
- H+ [mitochondria] + NADPH [mitochondria] + 11-Octadecenoyl Coenzyme A [cytosol] -> NADP+ [mitochondria] + 1.125 R Group 3 Coenzyme A [cytosol]. R Group Artificial Flux, no gene assigned. Closed in the default model.
- (6Z,9Z)-octadecadienoyl-CoA [cytosol] + H+ [mitochondria] + NADPH [mitochondria] -> NADP+ [mitochondria] + 1.125 R Group 3 Coenzyme A [cytosol]. R Group Artificial Flux, no gene assigned. Closed in the default model.
- H+ [mitochondria] + NADPH [mitochondria] + palmitoleoyl-CoA [cytosol] -> NADP+ [mitochondria] + R Group 4 Coenzyme A [cytosol]. R Group Artificial Flux, no gene assigned.
- R Group 4 Coenzyme A -> R Total Coenzyme A in the cytosol. R Total Flux, no gene assigned.
- H+ [mitochondria] + NADPH [mitochondria] + oleoyl-CoA [cytosol] -> NADP+ [mitochondria] + 1.125 R Group 4 Coenzyme A [cytosol]. R Group Artificial Flux, no gene assigned. Closed in the default model.
- H+ [mitochondria] + NADPH [mitochondria] + 11-Octadecenoyl Coenzyme A [cytosol] -> NADP+ [mitochondria] + 1.125 R Group 4 Coenzyme A [cytosol]. R Group Artificial Flux, no gene assigned. Closed in the default model.
- (6Z,9Z)-octadecadienoyl-CoA [cytosol] + H+ [mitochondria] + NADPH [mitochondria] -> NADP+ [mitochondria] + 1.125 R Group 4 Coenzyme A [cytosol]. R Group Artificial Flux, no gene assigned. Closed in the default model.
- (15Z)-tetracosenoyl-CoA [cytosol] + H+ [mitochondria] + NADPH [mitochondria] -> NADP+ [mitochondria] + 1.5 R Group 4 Coenzyme A [cytosol]. R Group Artificial Flux, no gene assigned. Closed in the default model.
- (2E)-octadecenoyl-CoA [cytosol] + H+ [mitochondria] + NADPH [mitochondria] -> NADP+ [mitochondria] + 1.125 R Group 4 Coenzyme A [cytosol]. R Group Artificial Flux, no gene assigned. Closed in the default model.
- tetracosanoyl-CoA -> 1.5 R Group 5 Coenzyme A in the cytosol. R Group Artificial Flux, no gene assigned. Closed in the default model.
- R Group 5 Coenzyme A -> R Total Coenzyme A in the cytosol. R Total Flux, no gene assigned.
- hexacosanoyl-CoA -> 1.625 R Group 5 Coenzyme A in the cytosol. R Group Artificial Flux, no gene assigned. Closed in the default model.
- (8Z,11Z,14Z,17Z)-eicosatetraenoyl-CoA [cytosol] + 2 FADH2 [mitochondria] + 2 H+ [mitochondria] + 2 NADPH [mitochondria] -> 2 FAD [mitochondria] + 2 NADP+ [mitochondria] + 1.25 R Group 5 Coenzyme A [cytosol]. R Group Artificial Flux, no gene assigned. Closed in the default model.
- (6Z,9Z,12Z,15Z,18Z)-tetracosapentaenoyl-CoA [cytosol] + 3 FADH2 [mitochondria] + 2 H+ [mitochondria] + 2 NADPH [mitochondria] -> 3 FAD [mitochondria] + 2 NADP+ [mitochondria] + 1.5 R Group 5 Coenzyme A [cytosol]. R Group Artificial Flux, no gene assigned. Closed in the default model.
- (9Z,12Z,15Z,18Z,21Z)-tetracosapentaenoyl-CoA [cytosol] + 3 FADH2 [mitochondria] + 2 H+ [mitochondria] + 2 NADPH [mitochondria] -> 3 FAD [mitochondria] + 2 NADP+ [mitochondria] + 1.5 R Group 5 Coenzyme A [cytosol]. R Group Artificial Flux, no gene assigned. Closed in the default model.
- (9Z,12Z,15Z,18Z)-tetracosatetraenoyl-CoA [cytosol] + 2 FADH2 [mitochondria] + 2 H+ [mitochondria] + 2 NADPH [mitochondria] -> 2 FAD [mitochondria] + 2 NADP+ [mitochondria] + 1.5 R Group 5 Coenzyme A [cytosol]. R Group Artificial Flux, no gene assigned. Closed in the default model.
- (6Z,9Z,12Z,15Z,18Z,21Z)-tetracosahexaenoyl-CoA [cytosol] + 3 FADH2 [mitochondria] + 3 H+ [mitochondria] + 3 NADPH [mitochondria] -> 3 FAD [mitochondria] + 3 NADP+ [mitochondria] + 1.5 R Group 5 Coenzyme A [cytosol]. R Group Artificial Flux, no gene assigned. Closed in the default model.
- H+ [mitochondria] + NADPH [mitochondria] + (2E)-hexadecenoyl-CoA [cytosol] -> NADP+ [mitochondria] + R Group 6 Coenzyme A [cytosol]. R Group Artificial Flux, no gene assigned.
- R Group 6 Coenzyme A -> R Total Coenzyme A in the cytosol. R Total Flux, no gene assigned.
- R Total Coenzyme A -> palmitoyl-CoA in the mitochondria. R Group to Palmitate Conversion, no gene assigned.
- R Total 2 Coenzyme A -> palmitoyl-CoA in the mitochondria. R Group to Palmitate Conversion, no gene assigned.
- R Total 3 Coenzyme A -> palmitoyl-CoA in the mitochondria. R Group to Palmitate Conversion, no gene assigned.